SRR22360834_bin.7 (ParkinsonLab/Chicken_microbiome), a genome-scale metabolic model of an organism or community that the file does not name: subsystems with one or two reactions (part 1 of 2)

adenosine ribonucleotides de novo biosynthesis
- ATP + AMP + H+ ⇌ 2 ADP in the cytosol. ATP:AMP phosphotransferase (EC 2.7.4.3), encoded by k141_84294_1917_1276.
- ATP + H+ + dAMP ⇌ ADP + dADP in the cytosol. ATP:dAMP phosphotransferase (EC 2.7.4.3), encoded by k141_84294_1917_1276.

2-aminoethylphosphonate degradation I
- NAD + CoA + Acetaldehyde ⇌ H+ + NADH + Acetyl-CoA in the cytosol. acetaldehyde:NAD+ oxidoreductase (CoA-acetylating) (EC 1.2.1.10), encoded by k141_3816_4952_2400.
- NAD + CoA + Butanal ⇌ H+ + NADH + Butyryl-CoA in the cytosol. butanal:NAD+ oxidoreductase (CoA-acylating) (EC 1.2.1.57), encoded by k141_3816_4961_2403.

2-hydroxypenta-2,4-dienoate degradation
- NAD + CoA + Acetaldehyde ⇌ H+ + NADH + Acetyl-CoA in the cytosol. acetaldehyde:NAD+ oxidoreductase (CoA-acetylating) (EC 1.2.1.10), encoded by k141_3816_4952_2400.
- NAD + CoA + Butanal ⇌ H+ + NADH + Butyryl-CoA in the cytosol. butanal:NAD+ oxidoreductase (CoA-acylating) (EC 1.2.1.57), encoded by k141_3816_4961_2403.

L-threonine degradation IV
- NAD + CoA + Acetaldehyde ⇌ H+ + NADH + Acetyl-CoA in the cytosol. acetaldehyde:NAD+ oxidoreductase (CoA-acetylating) (EC 1.2.1.10), encoded by k141_3816_4952_2400.
- NAD + CoA + Butanal ⇌ H+ + NADH + Butyryl-CoA in the cytosol. butanal:NAD+ oxidoreductase (CoA-acylating) (EC 1.2.1.57), encoded by k141_3816_4961_2403.

triethylamine degradation
- NAD + CoA + Acetaldehyde ⇌ H+ + NADH + Acetyl-CoA in the cytosol. acetaldehyde:NAD+ oxidoreductase (CoA-acetylating) (EC 1.2.1.10), encoded by k141_3816_4952_2400.
- NAD + CoA + Butanal ⇌ H+ + NADH + Butyryl-CoA in the cytosol. butanal:NAD+ oxidoreductase (CoA-acylating) (EC 1.2.1.57), encoded by k141_3816_4961_2403.

2-deoxy-D-ribose degradation I
- NAD + CoA + Acetaldehyde ⇌ H+ + NADH + Acetyl-CoA in the cytosol. acetaldehyde:NAD+ oxidoreductase (CoA-acetylating) (EC 1.2.1.10), encoded by k141_3816_4952_2400.
- NAD + CoA + Butanal ⇌ H+ + NADH + Butyryl-CoA in the cytosol. butanal:NAD+ oxidoreductase (CoA-acylating) (EC 1.2.1.57), encoded by k141_3816_4961_2403.

sulfoacetaldehyde degradation IV
- NAD + CoA + Acetaldehyde ⇌ H+ + NADH + Acetyl-CoA in the cytosol. acetaldehyde:NAD+ oxidoreductase (CoA-acetylating) (EC 1.2.1.10), encoded by k141_3816_4952_2400.
- NAD + CoA + Butanal ⇌ H+ + NADH + Butyryl-CoA in the cytosol. butanal:NAD+ oxidoreductase (CoA-acylating) (EC 1.2.1.57), encoded by k141_3816_4961_2403.

L-lysine fermentation to acetate and butanoate
- Acetyl-CoA + Phosphate ⇌ CoA + Acetylphosphate in the cytosol. acetyl-CoA:phosphate acetyltransferase (EC 2.3.1.8), encoded by k141_77012_4840_3848.
- ATP + Acetate ⇌ ADP + Acetylphosphate in the cytosol. ATP:acetate phosphotransferase (EC 2.7.2.1), encoded by k141_77012_3816_2620.

gallate degradation III (anaerobic)
- Acetyl-CoA + Phosphate ⇌ CoA + Acetylphosphate in the cytosol. acetyl-CoA:phosphate acetyltransferase (EC 2.3.1.8), encoded by k141_77012_4840_3848.
- ATP + Acetate ⇌ ADP + Acetylphosphate in the cytosol. ATP:acetate phosphotransferase (EC 2.7.2.1), encoded by k141_77012_3816_2620.

acetate and ATP formation from acetyl-CoA I
- Acetyl-CoA + Phosphate ⇌ CoA + Acetylphosphate in the cytosol. acetyl-CoA:phosphate acetyltransferase (EC 2.3.1.8), encoded by k141_77012_4840_3848.
- ATP + Acetate ⇌ ADP + Acetylphosphate in the cytosol. ATP:acetate phosphotransferase (EC 2.7.2.1), encoded by k141_77012_3816_2620.

sulfoacetaldehyde degradation I
- Acetyl-CoA + Phosphate ⇌ CoA + Acetylphosphate in the cytosol. acetyl-CoA:phosphate acetyltransferase (EC 2.3.1.8), encoded by k141_77012_4840_3848.

pyruvate fermentation to acetate II
- Acetyl-CoA + Phosphate ⇌ CoA + Acetylphosphate in the cytosol. acetyl-CoA:phosphate acetyltransferase (EC 2.3.1.8), encoded by k141_77012_4840_3848.
- ATP + Acetate ⇌ ADP + Acetylphosphate in the cytosol. ATP:acetate phosphotransferase (EC 2.7.2.1), encoded by k141_77012_3816_2620.

sulfolactate degradation II
- Acetyl-CoA + Phosphate ⇌ CoA + Acetylphosphate in the cytosol. acetyl-CoA:phosphate acetyltransferase (EC 2.3.1.8), encoded by k141_77012_4840_3848.

lactate fermentation to acetate, CO2 and hydrogen (Desulfovibrionales)
- Acetyl-CoA + Phosphate ⇌ CoA + Acetylphosphate in the cytosol. acetyl-CoA:phosphate acetyltransferase (EC 2.3.1.8), encoded by k141_77012_4840_3848.
- ATP + Acetate ⇌ ADP + Acetylphosphate in the cytosol. ATP:acetate phosphotransferase (EC 2.7.2.1), encoded by k141_77012_3816_2620.

trans-4-hydroxy-L-proline degradation II
- H2O + NADP + 2,5-Dioxopentanoate ⇌ 2 H+ + NADPH + 2-Oxoglutarate in the cytosol. 2,5-dioxopentanoate:NADP+ 5-oxidoreductase (EC 1.2.1.3, 1.1.1.70), encoded by k141_3816_4961_2403.

L-arabinose degradation III
- H2O + NADP + 2,5-Dioxopentanoate ⇌ 2 H+ + NADPH + 2-Oxoglutarate in the cytosol. 2,5-dioxopentanoate:NADP+ 5-oxidoreductase (EC 1.2.1.3, 1.1.1.70), encoded by k141_3816_4961_2403.

D-galacturonate degradation II
- H2O + NADP + 2,5-Dioxopentanoate ⇌ 2 H+ + NADPH + 2-Oxoglutarate in the cytosol. 2,5-dioxopentanoate:NADP+ 5-oxidoreductase (EC 1.2.1.3, 1.1.1.70), encoded by k141_3816_4961_2403.

D-galactarate degradation II
- H2O + NADP + 2,5-Dioxopentanoate ⇌ 2 H+ + NADPH + 2-Oxoglutarate in the cytosol. 2,5-dioxopentanoate:NADP+ 5-oxidoreductase (EC 1.2.1.3, 1.1.1.70), encoded by k141_3816_4961_2403.

D-glucarate degradation II
- H2O + NADP + 2,5-Dioxopentanoate ⇌ 2 H+ + NADPH + 2-Oxoglutarate in the cytosol. 2,5-dioxopentanoate:NADP+ 5-oxidoreductase (EC 1.2.1.3, 1.1.1.70), encoded by k141_3816_4961_2403.

D-glucuronate degradation II
- H2O + NADP + 2,5-Dioxopentanoate ⇌ 2 H+ + NADPH + 2-Oxoglutarate in the cytosol. 2,5-dioxopentanoate:NADP+ 5-oxidoreductase (EC 1.2.1.3, 1.1.1.70), encoded by k141_3816_4961_2403.

L-lyxonate degradation
- H2O + NADP + 2,5-Dioxopentanoate ⇌ 2 H+ + NADPH + 2-Oxoglutarate in the cytosol. 2,5-dioxopentanoate:NADP+ 5-oxidoreductase (EC 1.2.1.3, 1.1.1.70), encoded by k141_3816_4961_2403.

D-xylose degradation V
- H2O + NADP + 2,5-Dioxopentanoate ⇌ 2 H+ + NADPH + 2-Oxoglutarate in the cytosol. 2,5-dioxopentanoate:NADP+ 5-oxidoreductase (EC 1.2.1.3, 1.1.1.70), encoded by k141_3816_4961_2403.

purine nucleobases degradation I (anaerobic)
- ATP + Acetate ⇌ ADP + Acetylphosphate in the cytosol. ATP:acetate phosphotransferase (EC 2.7.2.1), encoded by k141_77012_3816_2620.
- H2O + 5-10-Methenyltetrahydrofolate ⇌ H+ + 10-Formyltetrahydrofolate in the cytosol. 5,10-Methenyltetrahydrofolate 5-hydrolase(decyclizing) (EC 3.5.4.9), encoded by k141_15482_1474_2310.

glycine degradation (Stickland reaction)
- ATP + Acetate ⇌ ADP + Acetylphosphate in the cytosol. ATP:acetate phosphotransferase (EC 2.7.2.1), encoded by k141_77012_3816_2620.

glyoxylate cycle
- H2O + Acetyl-CoA + Oxaloacetate → H+ + CoA + Citrate in the cytosol. acetyl-CoA:oxaloacetate C-acetyltransferase (thioester-hydrolysing) (EC 2.3.3.3, 2.3.3.16, 2.3.3.1, 4.1.3.7), encoded by k141_45592_964_2199.

TCA cycle IV (2-oxoglutarate decarboxylase)
- H2O + Acetyl-CoA + Oxaloacetate → H+ + CoA + Citrate in the cytosol. acetyl-CoA:oxaloacetate C-acetyltransferase (thioester-hydrolysing) (EC 2.3.3.3, 2.3.3.16, 2.3.3.1, 4.1.3.7), encoded by k141_45592_964_2199.

partial TCA cycle (obligate autotrophs)
- H2O + Acetyl-CoA + Oxaloacetate → H+ + CoA + Citrate in the cytosol. acetyl-CoA:oxaloacetate C-acetyltransferase (thioester-hydrolysing) (EC 2.3.3.3, 2.3.3.16, 2.3.3.1, 4.1.3.7), encoded by k141_45592_964_2199.

methylaspartate cycle
- H2O + Acetyl-CoA + Oxaloacetate → H+ + CoA + Citrate in the cytosol. acetyl-CoA:oxaloacetate C-acetyltransferase (thioester-hydrolysing) (EC 2.3.3.3, 2.3.3.16, 2.3.3.1, 4.1.3.7), encoded by k141_45592_964_2199.

TCA cycle V (2-oxoglutarate synthase)
- H2O + Acetyl-CoA + Oxaloacetate → H+ + CoA + Citrate in the cytosol. acetyl-CoA:oxaloacetate C-acetyltransferase (thioester-hydrolysing) (EC 2.3.3.3, 2.3.3.16, 2.3.3.1, 4.1.3.7), encoded by k141_45592_964_2199.

TCA cycle VII (acetate-producers)
- H2O + Acetyl-CoA + Oxaloacetate → H+ + CoA + Citrate in the cytosol. acetyl-CoA:oxaloacetate C-acetyltransferase (thioester-hydrolysing) (EC 2.3.3.3, 2.3.3.16, 2.3.3.1, 4.1.3.7), encoded by k141_45592_964_2199.

TCA cycle VI (Helicobacter)
- H2O + Acetyl-CoA + Oxaloacetate → H+ + CoA + Citrate in the cytosol. acetyl-CoA:oxaloacetate C-acetyltransferase (thioester-hydrolysing) (EC 2.3.3.3, 2.3.3.16, 2.3.3.1, 4.1.3.7), encoded by k141_45592_964_2199.

TCA cycle I (prokaryotic)
- H2O + Acetyl-CoA + Oxaloacetate → H+ + CoA + Citrate in the cytosol. acetyl-CoA:oxaloacetate C-acetyltransferase (thioester-hydrolysing) (EC 2.3.3.3, 2.3.3.16, 2.3.3.1, 4.1.3.7), encoded by k141_45592_964_2199.

L-homoserine biosynthesis
- ATP + L-Aspartate ⇌ ADP + 4-Phospho-L-aspartate in the cytosol. ATP:L-aspartate 4-phosphotransferase (EC 2.7.2.4), encoded by k141_45749_3631_2468.
- Phosphate + NADP + L-Aspartate4-semialdehyde ⇌ H+ + NADPH + 4-Phospho-L-aspartate in the cytosol. L-Aspartate-4-semialdehyde:NADP+ oxidoreductase (phosphorylating) (EC 1.2.1.11), encoded by k141_78711_10412_9444.

ectoine biosynthesis
- ATP + L-Aspartate ⇌ ADP + 4-Phospho-L-aspartate in the cytosol. ATP:L-aspartate 4-phosphotransferase (EC 2.7.2.4), encoded by k141_45749_3631_2468.
- Phosphate + NADP + L-Aspartate4-semialdehyde ⇌ H+ + NADPH + 4-Phospho-L-aspartate in the cytosol. L-Aspartate-4-semialdehyde:NADP+ oxidoreductase (phosphorylating) (EC 1.2.1.11), encoded by k141_78711_10412_9444.

spermidine biosynthesis II
- ATP + L-Aspartate ⇌ ADP + 4-Phospho-L-aspartate in the cytosol. ATP:L-aspartate 4-phosphotransferase (EC 2.7.2.4), encoded by k141_45749_3631_2468.
- Phosphate + NADP + L-Aspartate4-semialdehyde ⇌ H+ + NADPH + 4-Phospho-L-aspartate in the cytosol. L-Aspartate-4-semialdehyde:NADP+ oxidoreductase (phosphorylating) (EC 1.2.1.11), encoded by k141_78711_10412_9444.

norspermidine biosynthesis
- ATP + L-Aspartate ⇌ ADP + 4-Phospho-L-aspartate in the cytosol. ATP:L-aspartate 4-phosphotransferase (EC 2.7.2.4), encoded by k141_45749_3631_2468.
- Phosphate + NADP + L-Aspartate4-semialdehyde ⇌ H+ + NADPH + 4-Phospho-L-aspartate in the cytosol. L-Aspartate-4-semialdehyde:NADP+ oxidoreductase (phosphorylating) (EC 1.2.1.11), encoded by k141_78711_10412_9444.

grixazone biosynthesis
- ATP + L-Aspartate ⇌ ADP + 4-Phospho-L-aspartate in the cytosol. ATP:L-aspartate 4-phosphotransferase (EC 2.7.2.4), encoded by k141_45749_3631_2468.
- Phosphate + NADP + L-Aspartate4-semialdehyde ⇌ H+ + NADPH + 4-Phospho-L-aspartate in the cytosol. L-Aspartate-4-semialdehyde:NADP+ oxidoreductase (phosphorylating) (EC 1.2.1.11), encoded by k141_78711_10412_9444.

L-methionine biosynthesis IV
- ATP + L-Aspartate ⇌ ADP + 4-Phospho-L-aspartate in the cytosol. ATP:L-aspartate 4-phosphotransferase (EC 2.7.2.4), encoded by k141_45749_3631_2468.
- Phosphate + NADP + L-Aspartate4-semialdehyde ⇌ H+ + NADPH + 4-Phospho-L-aspartate in the cytosol. L-Aspartate-4-semialdehyde:NADP+ oxidoreductase (phosphorylating) (EC 1.2.1.11), encoded by k141_78711_10412_9444.

platensimycin biosynthesis
- ATP + L-Aspartate ⇌ ADP + 4-Phospho-L-aspartate in the cytosol. ATP:L-aspartate 4-phosphotransferase (EC 2.7.2.4), encoded by k141_45749_3631_2468.
- Phosphate + NADP + L-Aspartate4-semialdehyde ⇌ H+ + NADPH + 4-Phospho-L-aspartate in the cytosol. L-Aspartate-4-semialdehyde:NADP+ oxidoreductase (phosphorylating) (EC 1.2.1.11), encoded by k141_78711_10412_9444.

cremeomycin biosynthesis
- ATP + L-Aspartate ⇌ ADP + 4-Phospho-L-aspartate in the cytosol. ATP:L-aspartate 4-phosphotransferase (EC 2.7.2.4), encoded by k141_45749_3631_2468.
- Phosphate + NADP + L-Aspartate4-semialdehyde ⇌ H+ + NADPH + 4-Phospho-L-aspartate in the cytosol. L-Aspartate-4-semialdehyde:NADP+ oxidoreductase (phosphorylating) (EC 1.2.1.11), encoded by k141_78711_10412_9444.

PWY-6559-2
- ATP + L-Aspartate ⇌ ADP + 4-Phospho-L-aspartate in the cytosol. ATP:L-aspartate 4-phosphotransferase (EC 2.7.2.4), encoded by k141_45749_3631_2468.
- Phosphate + NADP + L-Aspartate4-semialdehyde ⇌ H+ + NADPH + 4-Phospho-L-aspartate in the cytosol. L-Aspartate-4-semialdehyde:NADP+ oxidoreductase (phosphorylating) (EC 1.2.1.11), encoded by k141_78711_10412_9444.

THRBIOSYN-GS
- ATP + L-Aspartate ⇌ ADP + 4-Phospho-L-aspartate in the cytosol. ATP:L-aspartate 4-phosphotransferase (EC 2.7.2.4), encoded by k141_45749_3631_2468.
- Phosphate + NADP + L-Aspartate4-semialdehyde ⇌ H+ + NADPH + 4-Phospho-L-aspartate in the cytosol. L-Aspartate-4-semialdehyde:NADP+ oxidoreductase (phosphorylating) (EC 1.2.1.11), encoded by k141_78711_10412_9444.

UTP and CTP de novo biosynthesis
- ATP + NH3 + UTP → 2 H+ + ADP + Phosphate + CTP in the cytosol. UTP:ammonia ligase(ADP-forming) (EC 6.3.4.2), encoded by k141_26101_3133_4686.
- H2O + ATP + UTP + L-Glutamine → 2 H+ + ADP + Phosphate + CTP + L-Glutamate in the cytosol. UTP:L-glutamine amido-ligase (ADP-forming) (EC 6.3.4.2), encoded by k141_26101_3133_4686.

UTP and CTP dephosphorylation II
- ATP + NH3 + UTP → 2 H+ + ADP + Phosphate + CTP in the cytosol. UTP:ammonia ligase(ADP-forming) (EC 6.3.4.2), encoded by k141_26101_3133_4686.
- H2O + ATP + UTP + L-Glutamine → 2 H+ + ADP + Phosphate + CTP + L-Glutamate in the cytosol. UTP:L-glutamine amido-ligase (ADP-forming) (EC 6.3.4.2), encoded by k141_26101_3133_4686.

UTP and CTP dephosphorylation I
- ATP + NH3 + UTP → 2 H+ + ADP + Phosphate + CTP in the cytosol. UTP:ammonia ligase(ADP-forming) (EC 6.3.4.2), encoded by k141_26101_3133_4686.
- H2O + ATP + UTP + L-Glutamine → 2 H+ + ADP + Phosphate + CTP + L-Glutamate in the cytosol. UTP:L-glutamine amido-ligase (ADP-forming) (EC 6.3.4.2), encoded by k141_26101_3133_4686.

peptidoglycan recycling I
- Phosphoenolpyruvate + UDP-N-acetylglucosamine → Phosphate + UDP-N-acetylglucosamine enolpyruvate in the cytosol. Phosphoenolpyruvate:UDP-N-acetyl-D-glucosamine 1-carboxyvinyl-transferase (EC 2.5.1.7), encoded by k141_14207_14269_15525 or k141_66244_4013_5266.
- D-Glucosamine1-phosphate ⇌ D-Glucosamine phosphate in the cytosol. D-Glucosamine 1-phosphate 1,6-phosphomutase (EC 5.4.2.10), encoded by k141_13543_23_1381.

pyruvate fermentation to lactate
- NAD + L-Lactate ⇌ H+ + Pyruvate + NADH in the cytosol. (S)-Lactate:NAD+ oxidoreductase (EC 1.1.1.27), encoded by k141_10889_3898_4803 or k141_35018_2789_1893.
- NAD + 3-Mercaptolactate ⇌ H+ + NADH + Mercaptopyruvate in the cytosol. 3-Mercaptolactate:NAD+ oxidoreductase (EC 1.1.1.27), encoded by k141_10889_3898_4803 or k141_35018_2789_1893.

PWY-8086-GS
- NAD + L-Lactate ⇌ H+ + Pyruvate + NADH in the cytosol. (S)-Lactate:NAD+ oxidoreductase (EC 1.1.1.27), encoded by k141_10889_3898_4803 or k141_35018_2789_1893.
- NAD + 3-Mercaptolactate ⇌ H+ + NADH + Mercaptopyruvate in the cytosol. 3-Mercaptolactate:NAD+ oxidoreductase (EC 1.1.1.27), encoded by k141_10889_3898_4803 or k141_35018_2789_1893.

CDP-diacylglycerol biosynthesis II
- H+ + NADH + Glycerone-phosphate → NAD + Glycerol-3-phosphate in the cytosol. sn-Glycerol-3-phosphate:NAD+ 2-oxidoreductase (EC 1.1.1.94), encoded by k141_65926_2_811.
- H+ + NADPH + Glycerone-phosphate → NADP + Glycerol-3-phosphate in the cytosol. sn-Glycerol-3-phosphate:NADP+ 2-oxidoreductase (EC 1.1.1.94), encoded by k141_65926_2_811.

CDP-diacylglycerol biosynthesis I
- H+ + NADH + Glycerone-phosphate → NAD + Glycerol-3-phosphate in the cytosol. sn-Glycerol-3-phosphate:NAD+ 2-oxidoreductase (EC 1.1.1.94), encoded by k141_65926_2_811.
- H+ + NADPH + Glycerone-phosphate → NADP + Glycerol-3-phosphate in the cytosol. sn-Glycerol-3-phosphate:NADP+ 2-oxidoreductase (EC 1.1.1.94), encoded by k141_65926_2_811.

CDP-diacylglycerol biosynthesis III
- H+ + NADH + Glycerone-phosphate → NAD + Glycerol-3-phosphate in the cytosol. sn-Glycerol-3-phosphate:NAD+ 2-oxidoreductase (EC 1.1.1.94), encoded by k141_65926_2_811.
- H+ + NADPH + Glycerone-phosphate → NADP + Glycerol-3-phosphate in the cytosol. sn-Glycerol-3-phosphate:NADP+ 2-oxidoreductase (EC 1.1.1.94), encoded by k141_65926_2_811.

Dummy subsystem
- H2O + Cys-Gly → Glycine + L-Cysteine in the cytosol. L-cysteinylglycine dipeptidase (EC 3.4.13.18), encoded by k141_27479_1961_582.

putrescine degradation I
- 2 H+ + NADH + beta-Alanine ⇌ H2O + NAD + 3-Aminopropanal in the cytosol. 3-aminopropanal:NAD+ oxidoreductase (EC 1.2.1.3, 1.1.1.70), encoded by k141_3816_4961_2403.
- H2O + NAD + 4-Aminobutanal → 2 H+ + NADH + GABA in the cytosol. 4-aminobutanal:NAD+ 1-oxidoreductase (EC 1.2.1.3, 1.1.1.70), encoded by k141_3816_4961_2403.

L-lysine degradation I
- 2 H+ + NADH + beta-Alanine ⇌ H2O + NAD + 3-Aminopropanal in the cytosol. 3-aminopropanal:NAD+ oxidoreductase (EC 1.2.1.3, 1.1.1.70), encoded by k141_3816_4961_2403.
- H2O + NAD + 4-Aminobutanal → 2 H+ + NADH + GABA in the cytosol. 4-aminobutanal:NAD+ 1-oxidoreductase (EC 1.2.1.3, 1.1.1.70), encoded by k141_3816_4961_2403.

putrescine degradation IV
- 2 H+ + NADH + beta-Alanine ⇌ H2O + NAD + 3-Aminopropanal in the cytosol. 3-aminopropanal:NAD+ oxidoreductase (EC 1.2.1.3, 1.1.1.70), encoded by k141_3816_4961_2403.
- H2O + NAD + 4-Aminobutanal → 2 H+ + NADH + GABA in the cytosol. 4-aminobutanal:NAD+ 1-oxidoreductase (EC 1.2.1.3, 1.1.1.70), encoded by k141_3816_4961_2403.

putrescine degradation V
- 2 H+ + NADH + beta-Alanine ⇌ H2O + NAD + 3-Aminopropanal in the cytosol. 3-aminopropanal:NAD+ oxidoreductase (EC 1.2.1.3, 1.1.1.70), encoded by k141_3816_4961_2403.
- H2O + NAD + 4-Aminobutanal → 2 H+ + NADH + GABA in the cytosol. 4-aminobutanal:NAD+ 1-oxidoreductase (EC 1.2.1.3, 1.1.1.70), encoded by k141_3816_4961_2403.

L-lysine degradation X
- 2 H+ + NADH + beta-Alanine ⇌ H2O + NAD + 3-Aminopropanal in the cytosol. 3-aminopropanal:NAD+ oxidoreductase (EC 1.2.1.3, 1.1.1.70), encoded by k141_3816_4961_2403.
- H2O + NAD + 4-Aminobutanal → 2 H+ + NADH + GABA in the cytosol. 4-aminobutanal:NAD+ 1-oxidoreductase (EC 1.2.1.3, 1.1.1.70), encoded by k141_3816_4961_2403.

L-threonine degradation I
- Phosphate + Propionyl-CoA ⇌ CoA + Propionyl phosphate in the cytosol. propanoyl-CoA:phosphate propanoyltransferase (EC 2.3.1.222), encoded by k141_77012_4840_3848.
- ATP + H+ + Isobutyrate ⇌ ADP + 2-Methylpropionyl phosphate in the cytosol. ATP:branched-chain-fatty-acid 1-phosphotransferase (EC 2.7.2.7, 2.7.2.1, 2.7.2.15, 2.7.2.14), encoded by k141_77012_3819_2632.

pyrimidine nucleobases salvage I
- Uracil + PRPP → H+ + PPi + UMP in the cytosol. UMP:diphosphate phospho-alpha-D-ribosyltransferase (EC 2.4.2.9), encoded by k141_45749_5662_5051.

methylglyoxal degradation III
- NAD + Glycerol ⇌ H+ + NADH + D-Glyceraldehyde in the cytosol. Glycerol:NAD+ oxidoreductase (EC 1.1.1.1), encoded by k141_3816_4961_2403.
- NADP + Glycerol ⇌ H+ + NADPH + D-Glyceraldehyde in the cytosol. Glycerol:NADP+ oxidoreductase (EC 1.1.1.2), encoded by k141_3816_4961_2403 or k141_676_2412_3560.

PRPP biosynthesis
- ATP + ribose-5-phosphate → AMP + H+ + PRPP in the cytosol. ATP:D-ribose-5-phosphate diphosphotransferase (EC 2.7.6.1), encoded by k141_59188_6799_7743.
- ATP + alpha-D-Ribose 5-phosphate → AMP + H+ + PRPP in the cytosol. ATP:D-ribose-5-phosphate diphosphotransferase (EC 2.7.6.1), encoded by k141_59188_6799_7743.

pyruvate fermentation to butanol II (engineered)
- NAD + CoA + Butanal ⇌ H+ + NADH + Butyryl-CoA in the cytosol. butanal:NAD+ oxidoreductase (CoA-acylating) (EC 1.2.1.57), encoded by k141_3816_4961_2403.
- CoA + NADP + Butanal ⇌ H+ + NADPH + Butyryl-CoA in the cytosol. butanal:NADP+ oxidoreductase (CoA-acylating) (EC 1.2.1.57), encoded by k141_3816_4961_2403.

N10-formyl-tetrahydrofolate biosynthesis
- NADP + 5-10-Methylenetetrahydrofolate ⇌ NADPH + 5-10-Methenyltetrahydrofolate in the cytosol. 5,10-methylenetetrahydrofolate:NADP+ oxidoreductase (EC 1.5.1.5), encoded by k141_15482_1474_2310.
- H2O + 5-10-Methenyltetrahydrofolate ⇌ H+ + 10-Formyltetrahydrofolate in the cytosol. 5,10-Methenyltetrahydrofolate 5-hydrolase(decyclizing) (EC 3.5.4.9), encoded by k141_15482_1474_2310.

formaldehyde oxidation VII (THF pathway)
- NADP + 5-10-Methylenetetrahydrofolate ⇌ NADPH + 5-10-Methenyltetrahydrofolate in the cytosol. 5,10-methylenetetrahydrofolate:NADP+ oxidoreductase (EC 1.5.1.5), encoded by k141_15482_1474_2310.
- H2O + 5-10-Methenyltetrahydrofolate ⇌ H+ + 10-Formyltetrahydrofolate in the cytosol. 5,10-Methenyltetrahydrofolate 5-hydrolase(decyclizing) (EC 3.5.4.9), encoded by k141_15482_1474_2310.